# Glycine, serine and threonine metabolism - Verrucomicrobia bacterium IMCC26134
KEGG pathway vba00260
Organism: Verrucomicrobia bacterium IMCC26134 (Prokaryotes > Bacteria > Verrucomicrobiota > unclassified Verrucomicrobia)
Derived from the reference map by orthology, which does not show that the pathway is active here.
Class: Metabolism > Amino acid metabolism

[Threonine biosynthesis, aspartate => homoserine => threonine (module M00018, complete in this genome)]
1) L-Aspartate => 4-Phospho-L-aspartate. ATP + L-Aspartate <=> ADP + 4-Phospho-L-aspartate (R00480, EC 2.7.2.4). Catalysed by aspartate kinase: IMCC26134_03765.
2) 4-Phospho-L-aspartate => L-Aspartate 4-semialdehyde. L-Aspartate 4-semialdehyde + Orthophosphate + NADP+ <=> 4-Phospho-L-aspartate + NADPH + H+ (R02291, EC 1.2.1.11). Catalysed by aspartate-semialdehyde dehydrogenase: IMCC26134_07225.
3) L-Aspartate 4-semialdehyde <=> L-Homoserine. L-Homoserine + NAD+ <=> L-Aspartate 4-semialdehyde + NADH + H+ (R01773, EC 1.1.1.3). Catalysed by homoserine dehydrogenase: IMCC26134_03760. Alternatively: L-Homoserine + NADP+ <=> L-Aspartate 4-semialdehyde + NADPH + H+ (R01775, EC 1.1.1.3). Catalysed by homoserine dehydrogenase: IMCC26134_03760.
4) L-Homoserine => O-Phospho-L-homoserine. ATP + L-Homoserine <=> ADP + O-Phospho-L-homoserine (R01771, EC 2.7.1.39). Catalysed by homoserine kinase: IMCC26134_01120.
5) O-Phospho-L-homoserine => L-Threonine. O-Phospho-L-homoserine + H2O <=> L-Threonine + Orthophosphate (R01466, EC 4.2.3.1). Catalysed by threonine synthase: IMCC26134_03795.

[Glycine cleavage system (module M00621, complete in this genome)]
1) Glycine + Lipoylprotein <=> [Protein]-S8-aminomethyldihydrolipoyllysine + CO2 (R03425, EC 1.4.4.2). Catalysed by glycine cleavage system P protein (glycine dehydrogenase): IMCC26134_00425.
2) [Protein]-S8-aminomethyldihydrolipoyllysine + Tetrahydrofolate <=> Dihydrolipoylprotein + 5,10-Methylenetetrahydrofolate + Ammonia (R04125, EC 2.1.2.10). Catalysed by glycine cleavage system T protein (aminomethyltransferase): IMCC26134_03270.
3) Dihydrolipoylprotein => Lipoylprotein. Dihydrolipoylprotein + NAD+ <=> Lipoylprotein + NADH + H+ (R03815, EC 1.8.1.4). Catalysed by dihydrolipoyl dehydrogenase: IMCC26134_03360, IMCC26134_07630.
4) From the substrate of step 2: Glycine + Tetrahydrofolate => Ammonia + 5,10-Methylenetetrahydrofolate. Glycine + Tetrahydrofolate + NAD+ <=> 5,10-Methylenetetrahydrofolate + Ammonia + CO2 + NADH + H+ (R01221, EC 1.4.1.27). Catalysed by glycine cleavage system P protein (glycine dehydrogenase): IMCC26134_00425; dihydrolipoyl dehydrogenase: IMCC26134_03360, IMCC26134_07630; glycine cleavage system T protein (aminomethyltransferase): IMCC26134_03270; glycine cleavage system H protein: IMCC26134_03275.

[Serine biosynthesis, glycerate-3P => serine (module M00020, partly present)]
1) 3-Phospho-D-glycerate <=> 3-Phosphonooxypyruvate. 3-Phospho-D-glycerate + NAD+ <=> 3-Phosphonooxypyruvate + NADH + H+ (R01513, EC 1.1.1.95). Catalysed by D-3-phosphoglycerate dehydrogenase / 2-oxoglutarate reductase: IMCC26134_08985, IMCC26134_10020.
2) 3-Phosphonooxypyruvate <=> O-Phospho-L-serine. Reaction R04173. No gene is listed for this step.
3) O-Phospho-L-serine => L-Serine. O-Phospho-L-serine + H2O <=> L-Serine + Orthophosphate (R00582, EC 3.1.3.3). Catalysed by phosphoserine phosphatase: IMCC26134_05910.

[Further reactions]
- Glycine <=> L-Serine. 5,10-Methylenetetrahydrofolate + Glycine + H2O <=> Tetrahydrofolate + L-Serine (R00945, EC 2.1.2.1). Catalysed by glycine hydroxymethyltransferase: IMCC26134_07060.
- L-Serine => Phosphatidylserine. CDP-diacylglycerol + L-Serine <=> CMP + Phosphatidylserine (R01800, EC 2.7.8.8). Catalysed by CDP-diacylglycerol---serine O-phosphatidyltransferase: IMCC26134_14045.
- L-Serine => L-Tryptophan. L-Serine + Indoleglycerol phosphate <=> L-Tryptophan + D-Glyceraldehyde 3-phosphate + H2O (R02722, EC 4.2.1.20). Catalysed by tryptophan synthase alpha chain: IMCC26134_02205; tryptophan synthase beta chain: IMCC26134_04925.
- 2-Phospho-D-glycerate <=> 3-Phospho-D-glycerate (R01518, EC 5.4.2.12). Catalysed by 2,3-bisphosphoglycerate-independent phosphoglycerate mutase: IMCC26134_05975.

[Modules complete in this genome]
- Threonine biosynthesis, aspartate => homoserine => threonine (M00018)
- Glycine cleavage system (M00621)
